One subsystem of KBase model GCF_001543175.1, a genome-scale metabolic model of Aerococcus urinae: 7 reactions and 4 genes.
The model file names no subsystems; reactions are grouped by the subsystem or pathway that their identifiers have in BiGG, VMH, KEGG or MetaCyc, so a group may be only a fragment of its pathway.

- H2O + Bactoprenyl diphosphate => Phosphate + 2 H+ + Undecaprenylphosphate in the cytosol. Undecaprenyl-diphosphate phosphohydrolase (EC 3.6.1.27), encoded by AWM73_RS03625.
- Undecaprenylphosphate + UDPMurAc(oyl-L-Ala-D-gamma-Glu-L-Lys-D-Ala-D-Ala) <=> UMP + MurAc(oyl-L-Ala-D-gamma-Glu-L-Lys-D-Ala-D-Ala)-diphospho- undecaprenol in the cytosol. UDPMurAc(oyl-L-Ala-D-gamma-Glu-L-Lys-D-Ala-D-Ala):undecaprenyl-phosphate phospho-N-acetylmuramoyl-pentapeptide-transferase (EC 2.7.8.13), encoded by mraY [AWM73_RS02825].
- Undecaprenylphosphate + UDP-N-acetylmuramoyl-L-alanyl-D-glutamyl-6-carboxy-L-lysyl-D-alanyl- D-alanine <=> UMP + Undecaprenyl-diphospho-N-acetylmuramoyl-L-alanyl-D-glutamyl-meso-2-6-diaminopimeloyl-D-alanyl-D-alanine in the cytosol. UDP-N-acetylmuramoyl-L-alanyl-gamma-D-glutamyl-meso-2,6-diaminopimeloyl-D-alanyl-D-alanine:undecaprenyl-phosphate phospho-N-acetylmuramoyl-pentapeptide-transferase (EC 2.7.8.13), encoded by mraY [AWM73_RS02825].
- UDP-N-acetylglucosamine + Undecaprenyl-diphospho-N-acetylmuramoyl-L-alanyl-D-glutamyl-meso-2-6-diaminopimeloyl-D-alanyl-D-alanine <=> UDP + Undecaprenyl-diphospho-N-acetylmuramoyl--N-acetylglucosamine-L-ala-D-glu-meso-2-6-diaminopimeloyl-D-ala-D-ala in the cytosol. UDP-N-acetyl-D-glucosamine:undecaprenyl-diphospho-N-acetylmuramoyl-L-alanyl-gamma-D-glutamyl-meso-2,6-diaminopimeloyl-D-alanyl-D-alanine 4-beta-N-acetylglucosaminlytransferase (EC 2.4.1.227), encoded by murG [AWM73_RS02835].
- ATP + NH3 + Undecaprenyl-diphospho-N-acetylmuramoyl--N-acetylglucosamine-L-ala-D-glu-meso-2-6-diaminopimeloyl-D-ala-D-ala => ADP + Phosphate + H+ + Undecaprenyl-diphospho-N-acetylmuramoyl-(N-acetylglucosamine)-L-alanyl-D-glutaminyl-meso-2,6-diaminopimeloyl-D-alanyl-D-alanine in the cytosol. Undecaprenyl-diphospho-N-acetylmuramoyl-(N-acetylglucosamine)- (EC 6.3.1.2), encoded by glnA [AWM73_RS01515].
- UDP-N-acetylglucosamine + MurAc(oyl-L-Ala-D-gamma-Glu-L-Lys-D-Ala-D-Ala)-diphospho- undecaprenol <=> UDP + Undecaprenyl-diphospho-N-acetylmuramoyl-(N-acetylglucosamine)-L-alanyl-gamma-D-glutamyl-L-lysyl-D-alanyl-D-alanine in the cytosol. UDP-N-acetyl-D-glucosamine:N-acetyl-alpha-D-muramyl(oyl-L-Ala-gamma-D-Glu-L-Lys-D-Ala-D-Ala)-diphosphoundecaprenol 4-beta-N-acetylglucosaminlytransferase (EC 2.4.1.227), encoded by murG [AWM73_RS02835].
- ATP + NH3 + Undecaprenyl-diphospho-N-acetylmuramoyl-(N-acetylglucosamine)-L-alanyl-gamma-D-glutamyl-L-lysyl-D-alanyl-D-alanine => ADP + Phosphate + H+ + Undecaprenyl-diphospho-N-acetylmuramoyl-(N-acetylglucosamine)-L-alanyl-D-isoglutaminyl-L-lysyl-D-alanyl-D-alanine in the cytosol. Undecaprenyl-diphospho-N-acetylmuramoyl-(N-acetylglucosamine)-L-alanyl-gamma-D-glutamyl-L-lysyl-D-alanyl-D-alanine:ammonia ligase (ADP-forming) (EC 6.3.5.-), encoded by glnA [AWM73_RS01515].

Subsystem: Peptidoglycan biosynthesis